Lipids in Bacillus subtilis subsp. subtilis str. 168
Subsystem of pxh2_transposed_filled_constrained (YahyaFarooqi/AntiGEM), a genome-scale metabolic model of Bacillus subtilis subsp. subtilis str. 168. It holds 28 reactions and 21 genes.
The model file names no subsystems; reactions are grouped by the subsystem or pathway that their identifiers have in BiGG, VMH, KEGG or MetaCyc, so a group may be only a fragment of its pathway.

- Acetoacetyl-CoA + H+ + Nicotinamide adenine dinucleotide - reduced -> S 3 Hydroxybutyryl CoA + Nicotinamide adenine dinucleotide in the cytosol. 3 hydroxyacyl CoA dehydrogenase  acetoacetyl CoA (EC 1.1.1.35), encoded by fadN [BSU32840] or mmgB [BSU24160].
- S 3 Hydroxybutyryl CoA -> Crotonoyl-CoA + H2O in the cytosol. 3 hydroxyacyl CoA dehydratase  3 hydroxybutanoyl CoA (EC 4.2.1.150, 4.2.1.17, 4.2.1.55), encoded by ldeF [BSU18220] or fadB [BSU28540].
- 2-Methylprop-2-enoyl-CoA + H2O + H+ -> S 3 Hydroxyisobutyryl CoA in the cytosol. Enoyl CoA hydratase  bacterial (EC 4.2.1.17), encoded by ldeF [BSU18220] or fadB [BSU28540].
- (S)-3-Hydroxydodecanoyl-CoA -> H2O + Trans Dodec 2 enoyl CoA in the cytosol. 3 hydroxyacyl CoA dehydratase  3 hydroxydodecanoyl CoA (EC 4.2.1.17, 4.2.1.74), encoded by fadB [BSU28540] or ldeF [BSU18220].
- H+ + Nicotinamide adenine dinucleotide - reduced + Trans Dodec 2 enoyl CoA -> Dodecanoyl CoA n C120CoA + Nicotinamide adenine dinucleotide in the cytosol. Acyl CoA dehydrogenase  dodecanoyl CoA, encoded by mmgC [BSU24150] or acdA [BSU37170].
- Acetyl-CoA + Dodecanoyl CoA n C120CoA -> 3-Oxotetradecanoyl-CoA + Coenzyme A in the cytosol. Acetyl CoA C acyltransferase  dodecanoyl CoA, encoded by fadA [BSU32830].
- ATP + Coenzyme A + Fatty acid (Iso-C14:0) -> AMP + Iso C140 CoA + Diphosphate in the cytosol. Fatty acid  CoA ligase  Iso C140, encoded by ldeI [BSU18250] or yhfT [BSU10360] or lcfA [BSU28560] or lcfB [BSU10270].
- 0.01 1 Acyl sn glycerol 3 phsophate + 0.07 Iso C170 CoA + 0.17 Anteiso C170 CoA + 0.01 Iso C140 CoA + 0.2 Iso C150 CoA + 0.34 Anteiso C150 CoA + 0.05 Iso C160 CoA + 0.1 Palmitoyl-CoA (n-C16:0CoA) + 0.03 Stearyl CoA n C180CoA + 0.03 Tetradecanoyl-CoA (n-C14:0CoA) -> 0.01 1 2 diacyl sn glycerol 3 phosphate + Coenzyme A in the cytosol. 1 acylglycerol 3 phosphate O acyltransferase, encoded by plsC [BSU09540].
- 0.01 1 2 diacyl sn glycerol 3 phosphate + H2O -> 0.01 1 2 diacylglycerol + Phosphate in the cytosol. Phosphatidic acid phosphatase, no gene assigned.
- 0.01 1 2 diacylglycerol + UDPglucose -> H+ + 0.01 Monoglucosyl 1 2 diacylglycerol + UDP in the cytosol. UDP glucosyltransferase  monoglucosyl, encoded by ugtP [BSU21920].
- 0.01 1 2 diacylglycerol + 3 UDPglucose -> 3 H+ + 0.01 Triglucosyl 1 2 diacylglycerol + 3 UDP in the cytosol. UDP glucosyltransferase  triglucosyl, encoded by ugtP [BSU21920].
- 0.01 1 2 diacylglycerol + 2 UDPglucose -> 0.01 Diglucosyl 1 2 diacylglycerol + 2 H+ + 2 UDP in the cytosol. UDP glucosyltransferase  diglucosyl, encoded by ugtP [BSU21920].
- 0.01 1 2 diacyl sn glycerol 3 phosphate + CTP + H+ -> 0.01 CDPdiacylglycerol B subtilis + Diphosphate in the cytosol. Phosphatidate cytidylyltransferase, encoded by cdsA [BSU16540].
- 0.01 CDPdiacylglycerol B subtilis + Glycerol 3-phosphate -> CMP + H+ + 0.01 Phosphatidylglycerophosphate B subtilis in the cytosol. CDPdiacylglycerolsn glycerol 3 phosphate 3 phosphatidyltransferase, encoded by pgsA [BSU16920].
- H2O + 0.01 Phosphatidylglycerophosphate B subtilis -> 0.01 Phosphatidylglycerol B subtils + Phosphate in the cytosol. Phosphatidylglycerophosphate phosphohydrolase, no gene assigned.
- 0.02 Phosphatidylglycerol B subtils -> 0.01 Cardiolipin B subtilis + Glycerol in the cytosol. Cardiolipin synthase, encoded by clsB [BSU37190] or clsC [BSU37240] or clsA [BSU36590].
- ATP + L-Lysine + 0.01 Phosphatidylglycerol B subtils -> AMP + H+ + 0.01 Lysylphophatidylglycerol + Diphosphate in the cytosol. Lysylphosphatidylglycerol synthesis, encoded by BG12900.
- 0.01 CDPdiacylglycerol B subtilis + L-Serine -> CMP + H+ + 0.01 Phosphatidylserine B subtilis in the cytosol. CDPdiacylglycerol serine O phosphatidyltransferase, encoded by pssA [BSU02270].
- 0.01 Phosphatidylserine B subtilis -> CO2 + 0.01 Phosphatidylethanolamine B subtilis in the cytosol. Phosphatidylserine decarboxylase, encoded by psd [BSU02290].
- 0.07 Iso C170 CoA + 0.17 Anteiso C170 CoA + 0.01 Iso C140 CoA + 0.2 Iso C150 CoA + 0.34 Anteiso C150 CoA + 0.05 Iso C160 CoA + Glycerol 3-phosphate + 0.1 Palmitoyl-CoA (n-C16:0CoA) + 0.03 Stearyl CoA n C180CoA + 0.03 Tetradecanoyl-CoA (n-C14:0CoA) -> 0.01 1 Acyl sn glycerol 3 phsophate + Coenzyme A in the cytosol. Glycerol 3 phosphate O acyltransferase, no gene assigned.
- ATP + Coenzyme A + Fatty acid (Iso-C15:0) -> AMP + Iso C150 CoA + Diphosphate in the cytosol. Fatty acid  CoA ligase  Iso C150, encoded by yhfT [BSU10360] or ldeI [BSU18250] or lcfA [BSU28560] or lcfB [BSU10270].
- Trans-Dec-2-enoyl-CoA + H+ + Nicotinamide adenine dinucleotide - reduced -> Decanoyl CoA + Nicotinamide adenine dinucleotide in the cytosol. Acyl CoA dehydrogenase  decanoyl CoA (EC 1.3.99.3), encoded by acdA [BSU37170] or mmgC [BSU24150].
- Acetyl-CoA + Decanoyl CoA -> 3-Oxododecanoyl-CoA + Coenzyme A in the cytosol. Acetyl CoA C acyltransferase  decanoyl CoA (EC 2.3.1.16), encoded by fadA [BSU32830].
- H+ + Trans-Hexadec-2-enoyl-CoA + Nicotinamide adenine dinucleotide - reduced -> Nicotinamide adenine dinucleotide + Palmitoyl-CoA (n-C16:0CoA) in the cytosol. Acyl-CoA dehydrogenase (hexadecanoyl-CoA), encoded by mmgC [BSU24150] or acdA [BSU37170].
- ATP + Coenzyme A + Fatty acid (Iso-C17:0) -> AMP + Iso C170 CoA + Diphosphate in the cytosol. Fatty acid  CoA ligase  Iso C170, encoded by yhfT [BSU10360] or ldeI [BSU18250] or lcfB [BSU10270] or lcfA [BSU28560].
- ATP + Coenzyme A + Fatty acid (Anteiso-C17:0) -> AMP + Anteiso C170 CoA + Diphosphate in the cytosol. Fatty acid  CoA ligase  anteiso C170, encoded by lcfA [BSU28560] or lcfB [BSU10270] or yhfT [BSU10360] or ldeI [BSU18250].
- ATP + Coenzyme A + Fatty acid (Anteiso-C15:0) -> AMP + Anteiso C150 CoA + Diphosphate in the cytosol. Fatty acid  CoA ligase  anteiso C150, encoded by lcfA [BSU28560] or ldeI [BSU18250] or yhfT [BSU10360] or lcfB [BSU10270].
- ATP + Coenzyme A + Fatty acid (iso-C16:0) -> AMP + Iso C160 CoA + Diphosphate in the cytosol. Fatty acid  CoA ligase  Iso C160, encoded by lcfB [BSU10270] or yhfT [BSU10360] or ldeI [BSU18250] or lcfA [BSU28560].

Genes: fadA, plsC, pgsA, pssA, clsB, clsC, clsA, fadN, mmgB, ldeF, fadB, BG12900, psd, ugtP, ldeI, yhfT, lcfA, lcfB, acdA, mmgC, cdsA